# Teichoic acid biosynthesis - Thermotoga petrophila RKU-1
KEGG pathway tpt00552
Organism: Thermotoga petrophila RKU-1 (Prokaryotes > Bacteria > Thermotogota > Thermotoga)
Derived from the reference map by orthology, which does not show that the pathway is active here.
Class: Metabolism > Glycan biosynthesis and metabolism

Teichoic acids (TAs) are a class of cell surface glycopolymers found in the cell wall of Gram-positive bacteria. They are anionic polymers consisting of glycerol phosphate (GroP) or ribitol phosphate (RboP) repeat units linked by phosphodiester bonds. There are two types of teichoic acids: wall teichoic acid (WTA), which is attached to peptidoglycan by a disaccharide linkage unit, and lipoteichoic acid (LTA), which is attached to the plasma membrane by the Glc-DAG anchor. The repat units of both WTA and LTA may further be modified by glycosyl residues and/or D-alanine esters, generating structural variations.

Reactions:
* di-trans,poly-cis-Undecaprenyl diphosphate => di-trans,poly-cis-Undecaprenyl phosphate. di-trans,poly-cis-Undecaprenyl diphosphate + H2O <=> di-trans,poly-cis-Undecaprenyl phosphate + Orthophosphate (R05627, EC 3.6.1.27). Catalysed by undecaprenyl-diphosphatase: Tpet_0034.
* UDP-N-acetyl-D-glucosamine + di-trans,poly-cis-Undecaprenyl phosphate => N-Acetyl-alpha-D-glucosaminyl-diphospho-ditrans,octacis-undecaprenol. UDP-N-acetyl-D-glucosamine + di-trans,poly-cis-Undecaprenyl phosphate <=> N-Acetyl-alpha-D-glucosaminyl-diphospho-ditrans,octacis-undecaprenol + UMP (R12859, EC 2.7.8.33). Catalysed by UDP-GlcNAc:undecaprenyl-phosphate/decaprenyl-phosphate GlcNAc-1-phosphate transferase: Tpet_1243.
* N-Acetyl-alpha-D-glucosaminyl-diphospho-ditrans,octacis-undecaprenol + UDP-N-acetyl-D-mannosamine => N-Acetyl-beta-D-mannosaminyl-(1->4)-N-acetyl-alpha-D-glucosaminyl-diphospho-ditrans,octacis-undecaprenol. UDP-N-acetyl-D-mannosamine + N-Acetyl-alpha-D-glucosaminyl-diphospho-ditrans,octacis-undecaprenol <=> N-Acetyl-beta-D-mannosaminyl-(1->4)-N-acetyl-alpha-D-glucosaminyl-diphospho-ditrans,octacis-undecaprenol + UDP (R06129, EC 2.4.1.187). Catalysed by N-acetylglucosaminyldiphosphoundecaprenol N-acetyl-beta-D-mannosaminyltransferase: Tpet_0109.
* Phosphatidylglycerol + Glc2-DAG => GroP-Glc2DAG. Phosphatidylglycerol + Glc2-DAG <=> 1,2-Diacyl-sn-glycerol + GroP-Glc2DAG (R12900, EC 2.7.8.20). Catalysed by lipoteichoic acid synthase: Tpet_0999.
* Phosphatidylglycerol + GroP-Glc2DAG => Polyglycerolphosphate lipoteichoic acid. n Phosphatidylglycerol + GroP-Glc2DAG <=> n 1,2-Diacyl-sn-glycerol + Polyglycerolphosphate lipoteichoic acid (R12901). Catalysed by lipoteichoic acid synthase: Tpet_0999.
* Phosphatidylglycerol + GroP-Gal-Glc-DAG => Polyglycerolphosphate lipoteichoic acid. n Phosphatidylglycerol + GroP-Gal-Glc-DAG <=> n 1,2-Diacyl-sn-glycerol + Polyglycerolphosphate lipoteichoic acid (R12813). Catalysed by lipoteichoic acid synthase: Tpet_0999.
